AGORA2 Clostridium hathewayi WAL 18680: Inositol phosphate metabolism
Organism: Clostridium hathewayi WAL 18680
8 reactions and 11 genes.

reaction | equation | compartment | EC | gene rule | PMID
DKDID2: D-2,3-Dikety 4-deoxy-epi-inisitol dehydratase | D-2,3-Diketo 4-deoxy-epi-inositol + H2O => 5-Deoxy glucuronic acid + H+ | cytosol | 3.7.1.22 | HMPREF9473_RS15435 | -
5DGCLURI: 5-deoxy-glucuronate isomerase (EC 5.3.1.-) | 5-Deoxy glucuronic acid <=> 2-deoxy-5-keto-D-gluconic acid | cytosol | 5.3.1.30 | WP_006781814.1 or HMPREF9473_RS18935 | -
D5KGK: 2-Deoxy-5-Keto-D-gluconate kinase | ATP + 2-deoxy-5-keto-D-gluconic acid => ADP + 6-phosphonato-5-dehydro-2-deoxy-D-gluconate(3-) + H+ | cytosol | 2.7.1.92 | (WP_006781814.1 or HMPREF9473_RS18935) and HMPREF9473_RS21575 | -
HMR_6566: ATP:1D-Myo-Inositol-1, 3, 4-Trisphosphate 5-Phosphotransferase | ATP + 1D-myo-inositol 1,3,4-trisphosphate(6-) => ADP + H+ + 1D-myo-inositol 1,3,4,5-tetrakisphosphate(8-) | cytosol | 2.7.1.159 | HMPREF9473_RS26105 or HMPREF9473_RS23730 | -
INS2D: inositol 2 dehydrogenase | myo-inositol + NAD+ => 2-Inosose + H+ + NADH | cytosol | 1.1.1.18 | HMPREF9473_RS17345 or HMPREF9473_RS12390 | -
MI134PK: Inositol-1, 3, 4-Trisphosphate 6-Kinase | ATP + 1D-myo-inositol 1,3,4-trisphosphate(6-) => ADP + H+ + myo-inositol 1,3,4,6-tetrakisphosphate(8-) | cytosol | 2.7.1.134 | HMPREF9473_RS26105 or HMPREF9473_RS23730 | -
MINOHPPH: myo-Inositol-hexakisphosphate 6-phosphohydrolase | H2O + myo-inositol hexakisphosphate(12-) <=> myo-inositol 1,3,4,5,6-pentakisphosphate(10-) + phosphate | cytosol | - | HMPREF9473_RS14085 | -
PMIPPT: ATP:1-phosphatidyl-1D-myo-inositol-4-phosphate 5-phosphotransferase | ATP + 1-phosphatidyl-1D-myo-inositol 4-phosphate(3-) <=> ADP + H+ + phosphatidylinositol 4,5-bisphosphate | cytosol | - | WP_006779237.1 or WP_006778227.1 | -